Metabolic pathways - Streptomyces atratus (part 1 of 9)
KEGG pathway sata01100
Organism: Streptomyces atratus (Prokaryotes > Bacteria > Actinomycetota > Streptomyces)
The steps and any description are KEGG's general ones. This genome's genes are matched to them by orthology.
Only part of this genome's gene assignments is listed here.
Class: Pathway map

Fatty acid biosynthesis, elongation (module M00083, complete in this genome)
1) Acetyl-[acyl-carrier protein] + Malonyl-[acyl-carrier protein] <=> Acetoacetyl-[acp]. Acetyl-[acyl-carrier protein] + Malonyl-[acyl-carrier protein] <=> Acetoacetyl-[acp] + CO2 + Acyl-carrier protein (R04355, EC 2.3.1.179). Catalysed by 3-oxoacyl-[acyl-carrier-protein] synthase II: C5746_03675, C5746_03690, fabF (C5746_13310), C5746_26010, C5746_26020.
2) Acetoacetyl-[acp] <=> (3R)-3-Hydroxybutanoyl-[acyl-carrier protein]. (3R)-3-Hydroxybutanoyl-[acyl-carrier protein] + NADP+ <=> Acetoacetyl-[acp] + NADPH + H+ (R04533, EC 1.1.1.100). Catalysed by 3-oxoacyl-[acyl-carrier protein] reductase: C5746_03140, C5746_03420, C5746_07110, fabG (C5746_09890), C5746_10045, C5746_11060, C5746_18100, fabG (C5746_26060), C5746_30585, C5746_33645, C5746_41555.
3) (3R)-3-Hydroxybutanoyl-[acyl-carrier protein] <=> But-2-enoyl-[acyl-carrier protein]. (3R)-3-Hydroxybutanoyl-[acyl-carrier protein] <=> But-2-enoyl-[acyl-carrier protein] + H2O (R04428, EC 4.2.1.59). Catalysed by 3-hydroxyacyl-[acyl-carrier-protein] dehydratase: C5746_26050, C5746_26055.
4) But-2-enoyl-[acyl-carrier protein] <=> Butyryl-[acp]. Butyryl-[acp] + NAD+ <=> But-2-enoyl-[acyl-carrier protein] + NADH + H+ (R04429, EC 1.3.1.9). Catalysed by enoyl-[acyl-carrier protein] reductase / trans-2-enoyl-CoA reductase (NAD+): C5746_41970.
5) Butyryl-[acp] + Malonyl-[acyl-carrier protein] <=> 3-Oxohexanoyl-[acp]. Butyryl-[acp] + Malonyl-[acyl-carrier protein] <=> 3-Oxohexanoyl-[acp] + CO2 + Acyl-carrier protein (R04952, EC 2.3.1.179). Catalysed by 3-oxoacyl-[acyl-carrier-protein] synthase II: C5746_03675, C5746_03690, fabF, C5746_26010, C5746_26020.
6) 3-Oxohexanoyl-[acp] <=> (3R)-3-Hydroxyhexanoyl-[acyl-carrier protein]. (3R)-3-Hydroxyhexanoyl-[acyl-carrier protein] + NADP+ <=> 3-Oxohexanoyl-[acp] + NADPH + H+ (R04953, EC 1.1.1.100). Catalysed by 3-oxoacyl-[acyl-carrier protein] reductase: C5746_03140, C5746_03420, C5746_07110, fabG, C5746_10045, C5746_11060, C5746_18100, C5746_30585, C5746_33645, C5746_41555.
7) (3R)-3-Hydroxyhexanoyl-[acyl-carrier protein] <=> trans-Hex-2-enoyl-[acp]. (3R)-3-Hydroxyhexanoyl-[acyl-carrier protein] <=> trans-Hex-2-enoyl-[acp] + H2O (R04954, EC 4.2.1.59). Catalysed by 3-hydroxyacyl-[acyl-carrier-protein] dehydratase: C5746_26050, C5746_26055.
8) trans-Hex-2-enoyl-[acp] <=> Hexanoyl-[acp]. Hexanoyl-[acp] + NAD+ <=> trans-Hex-2-enoyl-[acp] + NADH + H+ (R04955, EC 1.3.1.9). Catalysed by enoyl-[acyl-carrier protein] reductase / trans-2-enoyl-CoA reductase (NAD+): C5746_41970.
9) Hexanoyl-[acp] + Malonyl-[acyl-carrier protein] <=> 3-Oxooctanoyl-[acp]. Hexanoyl-[acp] + Malonyl-[acyl-carrier protein] <=> 3-Oxooctanoyl-[acp] + CO2 + Acyl-carrier protein (R04957, EC 2.3.1.179). Catalysed by 3-oxoacyl-[acyl-carrier-protein] synthase II: C5746_03675, C5746_03690, fabF, C5746_26010, C5746_26020.
10) 3-Oxooctanoyl-[acp] <=> (3R)-3-Hydroxyoctanoyl-[acyl-carrier protein]. (3R)-3-Hydroxyoctanoyl-[acyl-carrier protein] + NADP+ <=> 3-Oxooctanoyl-[acp] + NADPH + H+ (R04536, EC 1.1.1.100). Catalysed by 3-oxoacyl-[acyl-carrier protein] reductase: C5746_03140, C5746_03420, C5746_07110, fabG, C5746_10045, C5746_11060, C5746_18100, C5746_30585, C5746_33645, C5746_41555.
11) (3R)-3-Hydroxyoctanoyl-[acyl-carrier protein] <=> trans-Oct-2-enoyl-[acp]. (3R)-3-Hydroxyoctanoyl-[acyl-carrier protein] <=> trans-Oct-2-enoyl-[acp] + H2O (R04537, EC 4.2.1.59). Catalysed by 3-hydroxyacyl-[acyl-carrier-protein] dehydratase: C5746_26050, C5746_26055.
12) trans-Oct-2-enoyl-[acp] <=> Octanoyl-[acp]. Octanoyl-[acp] + NAD+ <=> trans-Oct-2-enoyl-[acp] + NADH + H+ (R04958, EC 1.3.1.9). Catalysed by enoyl-[acyl-carrier protein] reductase / trans-2-enoyl-CoA reductase (NAD+): C5746_41970.
13) Octanoyl-[acp] + Malonyl-[acyl-carrier protein] <=> 3-Oxodecanoyl-[acp]. Octanoyl-[acp] + Malonyl-[acyl-carrier protein] <=> 3-Oxodecanoyl-[acp] + CO2 + Acyl-carrier protein (R04960, EC 2.3.1.179). Catalysed by 3-oxoacyl-[acyl-carrier-protein] synthase II: C5746_03675, C5746_03690, fabF, C5746_26010, C5746_26020.
14) 3-Oxodecanoyl-[acp] <=> (3R)-3-Hydroxydecanoyl-[acyl-carrier protein]. (3R)-3-Hydroxydecanoyl-[acyl-carrier protein] + NADP+ <=> 3-Oxodecanoyl-[acp] + NADPH (R04534, EC 1.1.1.100). Catalysed by 3-oxoacyl-[acyl-carrier protein] reductase: C5746_03140, C5746_03420, C5746_07110, fabG, C5746_10045, C5746_11060, C5746_18100, C5746_30585, C5746_33645, C5746_41555.
15) (3R)-3-Hydroxydecanoyl-[acyl-carrier protein] <=> trans-Dec-2-enoyl-[acp]. (3R)-3-Hydroxydecanoyl-[acyl-carrier protein] <=> trans-Dec-2-enoyl-[acp] + H2O (R04535, EC 4.2.1.59). Catalysed by 3-hydroxyacyl-[acyl-carrier-protein] dehydratase: C5746_26050, C5746_26055.
16) trans-Dec-2-enoyl-[acp] <=> Decanoyl-[acp]. Decanoyl-[acp] + NAD+ <=> trans-Dec-2-enoyl-[acp] + NADH + H+ (R04961, EC 1.3.1.9). Catalysed by enoyl-[acyl-carrier protein] reductase / trans-2-enoyl-CoA reductase (NAD+): C5746_41970.
17) Decanoyl-[acp] + Malonyl-[acyl-carrier protein] <=> 3-Oxododecanoyl-[acp]. Decanoyl-[acp] + Malonyl-[acyl-carrier protein] <=> 3-Oxododecanoyl-[acp] + CO2 + Acyl-carrier protein (R04963, EC 2.3.1.179). Catalysed by 3-oxoacyl-[acyl-carrier-protein] synthase II: C5746_03675, C5746_03690, fabF, C5746_26010, C5746_26020.
18) 3-Oxododecanoyl-[acp] <=> (3R)-3-Hydroxydodecanoyl-[acyl-carrier protein]. (3R)-3-Hydroxydodecanoyl-[acyl-carrier protein] + NADP+ <=> 3-Oxododecanoyl-[acp] + NADPH + H+ (R04964, EC 1.1.1.100). Catalysed by 3-oxoacyl-[acyl-carrier protein] reductase: C5746_03140, C5746_03420, C5746_07110, fabG, C5746_10045, C5746_11060, C5746_18100, C5746_30585, C5746_33645, C5746_41555.
19) (3R)-3-Hydroxydodecanoyl-[acyl-carrier protein] <=> trans-Dodec-2-enoyl-[acp]. (3R)-3-Hydroxydodecanoyl-[acyl-carrier protein] <=> trans-Dodec-2-enoyl-[acp] + H2O (R04965, EC 4.2.1.59). Catalysed by 3-hydroxyacyl-[acyl-carrier-protein] dehydratase: C5746_26050, C5746_26055.
20) trans-Dodec-2-enoyl-[acp] <=> Dodecanoyl-[acyl-carrier protein]. Dodecanoyl-[acyl-carrier protein] + NAD+ <=> trans-Dodec-2-enoyl-[acp] + NADH + H+ (R04724, EC 1.3.1.9). Catalysed by enoyl-[acyl-carrier protein] reductase / trans-2-enoyl-CoA reductase (NAD+): C5746_41970.
21) Dodecanoyl-[acyl-carrier protein] + Malonyl-[acyl-carrier protein] <=> 3-Oxotetradecanoyl-[acp]. Dodecanoyl-[acyl-carrier protein] + Malonyl-[acyl-carrier protein] <=> 3-Oxotetradecanoyl-[acp] + CO2 + Acyl-carrier protein (R04726, EC 2.3.1.179). Catalysed by 3-oxoacyl-[acyl-carrier-protein] synthase II: C5746_03675, C5746_03690, fabF, C5746_26010, C5746_26020.
22) 3-Oxotetradecanoyl-[acp] <=> (3R)-3-Hydroxytetradecanoyl-[acyl-carrier protein]. (3R)-3-Hydroxytetradecanoyl-[acyl-carrier protein] + NADP+ <=> 3-Oxotetradecanoyl-[acp] + NADPH + H+ (R04566, EC 1.1.1.100). Catalysed by 3-oxoacyl-[acyl-carrier protein] reductase: C5746_03140, C5746_03420, C5746_07110, fabG, C5746_10045, C5746_11060, C5746_18100, C5746_30585, C5746_33645, C5746_41555.
23) (3R)-3-Hydroxytetradecanoyl-[acyl-carrier protein] <=> trans-Tetradec-2-enoyl-[acp]. (3R)-3-Hydroxytetradecanoyl-[acyl-carrier protein] <=> trans-Tetradec-2-enoyl-[acp] + H2O (R04568, EC 4.2.1.59). Catalysed by 3-hydroxyacyl-[acyl-carrier-protein] dehydratase: C5746_26050, C5746_26055.
24) trans-Tetradec-2-enoyl-[acp] <=> Tetradecanoyl-[acp]. Tetradecanoyl-[acp] + NAD+ <=> trans-Tetradec-2-enoyl-[acp] + NADH + H+ (R04966, EC 1.3.1.9). Catalysed by enoyl-[acyl-carrier protein] reductase / trans-2-enoyl-CoA reductase (NAD+): C5746_41970.
25) Tetradecanoyl-[acp] + Malonyl-[acyl-carrier protein] <=> 3-Oxohexadecanoyl-[acp]. Tetradecanoyl-[acp] + Malonyl-[acyl-carrier protein] <=> 3-Oxohexadecanoyl-[acp] + CO2 + Acyl-carrier protein (R04968, EC 2.3.1.179). Catalysed by 3-oxoacyl-[acyl-carrier-protein] synthase II: C5746_03675, C5746_03690, fabF, C5746_26010, C5746_26020.
26) 3-Oxohexadecanoyl-[acp] <=> (3R)-3-Hydroxypalmitoyl-[acyl-carrier protein]. (3R)-3-Hydroxypalmitoyl-[acyl-carrier protein] + NADP+ <=> 3-Oxohexadecanoyl-[acp] + NADPH + H+ (R04543, EC 1.1.1.100). Catalysed by 3-oxoacyl-[acyl-carrier protein] reductase: C5746_03140, C5746_03420, C5746_07110, fabG, C5746_10045, C5746_11060, C5746_18100, C5746_30585, C5746_33645, C5746_41555.
27) (3R)-3-Hydroxypalmitoyl-[acyl-carrier protein] <=> trans-Hexadec-2-enoyl-[acp]. (3R)-3-Hydroxypalmitoyl-[acyl-carrier protein] <=> trans-Hexadec-2-enoyl-[acp] + H2O (R04544, EC 4.2.1.59). Catalysed by 3-hydroxyacyl-[acyl-carrier-protein] dehydratase: C5746_26050, C5746_26055.
28) trans-Hexadec-2-enoyl-[acp] <=> Hexadecanoyl-[acp]. Hexadecanoyl-[acp] + NAD+ <=> trans-Hexadec-2-enoyl-[acp] + NADH + H+ (R04969, EC 1.3.1.9). Catalysed by enoyl-[acyl-carrier protein] reductase / trans-2-enoyl-CoA reductase (NAD+): C5746_41970.

beta-Oxidation (module M00087, complete in this genome)
1) Palmitoyl-CoA <=> trans-Hexadec-2-enoyl-CoA. Palmitoyl-CoA + FAD <=> trans-Hexadec-2-enoyl-CoA + FADH2 (R01279, EC 1.3.3.6, 1.3.8.7, 1.3.8.8). Catalysed by acyl-CoA oxidase: C5746_03685, C5746_15620; acyl-CoA dehydrogenase: C5746_01750, C5746_09085, C5746_31715; long-chain-acyl-CoA dehydrogenase: C5746_14985, C5746_35655.
2) trans-Hexadec-2-enoyl-CoA <=> (S)-3-Hydroxyhexadecanoyl-CoA. (S)-3-Hydroxyhexadecanoyl-CoA <=> trans-Hexadec-2-enoyl-CoA + H2O (R04738, EC 4.2.1.17). Catalysed by enoyl-CoA hydratase: C5746_28900; 3-hydroxyacyl-CoA dehydrogenase / enoyl-CoA hydratase / 3-hydroxybutyryl-CoA epimerase: C5746_35665.
3) (S)-3-Hydroxyhexadecanoyl-CoA <=> 3-Oxopalmitoyl-CoA. (S)-3-Hydroxyhexadecanoyl-CoA + NAD+ <=> 3-Oxopalmitoyl-CoA + NADH + H+ (R04737, EC 1.1.1.35). Catalysed by 3-hydroxyacyl-CoA dehydrogenase / enoyl-CoA hydratase / 3-hydroxybutyryl-CoA epimerase: C5746_35665.
4) 3-Oxopalmitoyl-CoA <=> Tetradecanoyl-CoA + Acetyl-CoA. Tetradecanoyl-CoA + Acetyl-CoA <=> CoA + 3-Oxopalmitoyl-CoA (R03991, EC 2.3.1.16). Catalysed by acetyl-CoA acyltransferase: C5746_12660, C5746_32300.
5) Tetradecanoyl-CoA <=> trans-Tetradec-2-enoyl-CoA. Tetradecanoyl-CoA + FAD <=> trans-Tetradec-2-enoyl-CoA + FADH2 (R03990, EC 1.3.3.6, 1.3.8.7, 1.3.8.8). Catalysed by acyl-CoA oxidase: C5746_03685, C5746_15620; acyl-CoA dehydrogenase: C5746_01750, C5746_09085, C5746_31715; long-chain-acyl-CoA dehydrogenase: C5746_14985, C5746_35655.
6) trans-Tetradec-2-enoyl-CoA <=> (S)-3-Hydroxytetradecanoyl-CoA. (S)-3-Hydroxytetradecanoyl-CoA <=> trans-Tetradec-2-enoyl-CoA + H2O (R04740, EC 4.2.1.17). Catalysed by enoyl-CoA hydratase: C5746_28900; 3-hydroxyacyl-CoA dehydrogenase / enoyl-CoA hydratase / 3-hydroxybutyryl-CoA epimerase: C5746_35665.
7) (S)-3-Hydroxytetradecanoyl-CoA <=> 3-Oxotetradecanoyl-CoA. (S)-3-Hydroxytetradecanoyl-CoA + NAD+ <=> 3-Oxotetradecanoyl-CoA + NADH (R04739, EC 1.1.1.35). Catalysed by 3-hydroxyacyl-CoA dehydrogenase / enoyl-CoA hydratase / 3-hydroxybutyryl-CoA epimerase: C5746_35665.
8) 3-Oxotetradecanoyl-CoA <=> Lauroyl-CoA + Acetyl-CoA. Lauroyl-CoA + Acetyl-CoA <=> CoA + 3-Oxotetradecanoyl-CoA (R03858, EC 2.3.1.16). Catalysed by acetyl-CoA acyltransferase: C5746_12660, C5746_32300.
9) Lauroyl-CoA <=> 2-trans-Dodecenoyl-CoA. Lauroyl-CoA + FAD <=> 2-trans-Dodecenoyl-CoA + FADH2 (R03857, EC 1.3.3.6, 1.3.8.7, 1.3.8.8). Catalysed by acyl-CoA oxidase: C5746_03685, C5746_15620; acyl-CoA dehydrogenase: C5746_01750, C5746_09085, C5746_31715; long-chain-acyl-CoA dehydrogenase: C5746_14985, C5746_35655.
10) 2-trans-Dodecenoyl-CoA <=> (S)-3-Hydroxydodecanoyl-CoA. (S)-3-Hydroxydodecanoyl-CoA <=> 2-trans-Dodecenoyl-CoA + H2O (R04170, EC 4.2.1.17). Catalysed by enoyl-CoA hydratase: C5746_28900; 3-hydroxyacyl-CoA dehydrogenase / enoyl-CoA hydratase / 3-hydroxybutyryl-CoA epimerase: C5746_35665.
11) (S)-3-Hydroxydodecanoyl-CoA <=> 3-Oxododecanoyl-CoA. (S)-3-Hydroxydodecanoyl-CoA + NAD+ <=> 3-Oxododecanoyl-CoA + NADH + H+ (R04741, EC 1.1.1.35). Catalysed by 3-hydroxyacyl-CoA dehydrogenase / enoyl-CoA hydratase / 3-hydroxybutyryl-CoA epimerase: C5746_35665.
12) 3-Oxododecanoyl-CoA <=> Decanoyl-CoA + Acetyl-CoA. Decanoyl-CoA + Acetyl-CoA <=> CoA + 3-Oxododecanoyl-CoA (R04742, EC 2.3.1.16). Catalysed by acetyl-CoA acyltransferase: C5746_12660, C5746_32300.
13) Decanoyl-CoA <=> trans-Dec-2-enoyl-CoA. Decanoyl-CoA + FAD <=> trans-Dec-2-enoyl-CoA + FADH2 (R04754, EC 1.3.3.6, 1.3.8.7, 1.3.8.8). Catalysed by acyl-CoA oxidase: C5746_03685, C5746_15620; acyl-CoA dehydrogenase: C5746_01750, C5746_09085, C5746_31715; long-chain-acyl-CoA dehydrogenase: C5746_14985, C5746_35655.
14) trans-Dec-2-enoyl-CoA <=> (S)-Hydroxydecanoyl-CoA. (S)-Hydroxydecanoyl-CoA <=> trans-Dec-2-enoyl-CoA + H2O (R04744, EC 4.2.1.17). Catalysed by enoyl-CoA hydratase: C5746_28900; 3-hydroxyacyl-CoA dehydrogenase / enoyl-CoA hydratase / 3-hydroxybutyryl-CoA epimerase: C5746_35665.
15) (S)-Hydroxydecanoyl-CoA <=> 3-Oxodecanoyl-CoA. Reaction R04743.
16) 3-Oxodecanoyl-CoA <=> Octanoyl-CoA + Acetyl-CoA. Octanoyl-CoA + Acetyl-CoA <=> CoA + 3-Oxodecanoyl-CoA (R03778, EC 2.3.1.16). Catalysed by acetyl-CoA acyltransferase: C5746_12660, C5746_32300.
17) Octanoyl-CoA <=> trans-Oct-2-enoyl-CoA. Octanoyl-CoA + FAD <=> trans-Oct-2-enoyl-CoA + FADH2 (R03777, EC 1.3.3.6, 1.3.8.7, 1.3.8.8). Catalysed by acyl-CoA oxidase: C5746_03685, C5746_15620; acyl-CoA dehydrogenase: C5746_01750, C5746_09085, C5746_31715; long-chain-acyl-CoA dehydrogenase: C5746_14985, C5746_35655.
18) trans-Oct-2-enoyl-CoA <=> (S)-3-Hydroxyoctanoyl-CoA. (S)-3-Hydroxyoctanoyl-CoA <=> trans-Oct-2-enoyl-CoA + H2O (R04746, EC 4.2.1.17). Catalysed by enoyl-CoA hydratase: C5746_28900; 3-hydroxyacyl-CoA dehydrogenase / enoyl-CoA hydratase / 3-hydroxybutyryl-CoA epimerase: C5746_35665.
19) (S)-3-Hydroxyoctanoyl-CoA <=> 3-Oxooctanoyl-CoA. (S)-3-Hydroxyoctanoyl-CoA + NAD+ <=> 3-Oxooctanoyl-CoA + NADH + H+ (R04745, EC 1.1.1.35). Catalysed by 3-hydroxyacyl-CoA dehydrogenase / enoyl-CoA hydratase / 3-hydroxybutyryl-CoA epimerase: C5746_35665.
20) 3-Oxooctanoyl-CoA <=> Hexanoyl-CoA + Acetyl-CoA. Hexanoyl-CoA + Acetyl-CoA <=> CoA + 3-Oxooctanoyl-CoA (R04747, EC 2.3.1.16). Catalysed by acetyl-CoA acyltransferase: C5746_12660, C5746_32300.
21) Hexanoyl-CoA <=> trans-Hex-2-enoyl-CoA. Hexanoyl-CoA + FAD <=> trans-Hex-2-enoyl-CoA + FADH2 (R04751, EC 1.3.3.6, 1.3.8.7, 1.3.8.8). Catalysed by acyl-CoA oxidase: C5746_03685, C5746_15620; acyl-CoA dehydrogenase: C5746_01750, C5746_09085, C5746_31715; long-chain-acyl-CoA dehydrogenase: C5746_14985, C5746_35655.
22) trans-Hex-2-enoyl-CoA <=> (S)-Hydroxyhexanoyl-CoA. (S)-Hydroxyhexanoyl-CoA <=> trans-Hex-2-enoyl-CoA + H2O (R04749, EC 4.2.1.17). Catalysed by enoyl-CoA hydratase: C5746_28900; 3-hydroxyacyl-CoA dehydrogenase / enoyl-CoA hydratase / 3-hydroxybutyryl-CoA epimerase: C5746_35665.
23) (S)-Hydroxyhexanoyl-CoA <=> 3-Oxohexanoyl-CoA. (S)-Hydroxyhexanoyl-CoA + NAD+ <=> 3-Oxohexanoyl-CoA + NADH + H+ (R04748, EC 1.1.1.35). Catalysed by 3-hydroxyacyl-CoA dehydrogenase / enoyl-CoA hydratase / 3-hydroxybutyryl-CoA epimerase: C5746_35665.
24) 3-Oxohexanoyl-CoA <=> Butanoyl-CoA + Acetyl-CoA. Acetyl-CoA + Butanoyl-CoA <=> CoA + 3-Oxohexanoyl-CoA (R01177, EC 2.3.1.16, 2.3.1.9). Catalysed by acetyl-CoA C-acetyltransferase: C5746_02975, C5746_11050, C5746_12915, C5746_16840, C5746_28565, C5746_32945, C5746_35660; acetyl-CoA acyltransferase: C5746_12660, C5746_32300.
25) Butanoyl-CoA <=> Crotonoyl-CoA. Butanoyl-CoA + FAD <=> FADH2 + Crotonoyl-CoA (R01175, EC 1.3.3.6, 1.3.8.7). Catalysed by acyl-CoA oxidase: C5746_03685, C5746_15620; acyl-CoA dehydrogenase: C5746_01750, C5746_09085, C5746_31715.
26) Crotonoyl-CoA <=> (S)-3-Hydroxybutanoyl-CoA. (S)-3-Hydroxybutanoyl-CoA <=> Crotonoyl-CoA + H2O (R03026, EC 4.2.1.17). Catalysed by enoyl-CoA hydratase: C5746_28900; 3-hydroxyacyl-CoA dehydrogenase / enoyl-CoA hydratase / 3-hydroxybutyryl-CoA epimerase: C5746_35665.
27) (S)-3-Hydroxybutanoyl-CoA <=> Acetoacetyl-CoA. (S)-3-Hydroxybutanoyl-CoA + NAD+ <=> Acetoacetyl-CoA + NADH + H+ (R01975, EC 1.1.1.35). Catalysed by 3-hydroxyacyl-CoA dehydrogenase / enoyl-CoA hydratase / 3-hydroxybutyryl-CoA epimerase: C5746_35665.
28) Acetoacetyl-CoA <=> Acetyl-CoA. 2 Acetyl-CoA <=> CoA + Acetoacetyl-CoA (R00238, EC 2.3.1.16, 2.3.1.9). Catalysed by acetyl-CoA C-acetyltransferase: C5746_02975, C5746_11050, C5746_12915, C5746_16840, C5746_28565, C5746_32945, C5746_35660; acetyl-CoA acyltransferase: C5746_12660, C5746_32300.

Citrate cycle (TCA cycle, Krebs cycle) (module M00009, complete in this genome)
1) Acetyl-CoA + Oxaloacetate <=> Citrate. Citrate + CoA <=> Acetyl-CoA + H2O + Oxaloacetate (R00351, EC 2.3.3.1). Catalysed by citrate synthase: C5746_14765, C5746_23650, C5746_30950, C5746_30955.
2) Citrate <=> Isocitrate. Citrate <=> cis-Aconitate + H2O (R01325, EC 4.2.1.3). Catalysed by aconitate hydratase: acnA (C5746_32160). Then: Isocitrate <=> cis-Aconitate + H2O (R01900, EC 4.2.1.3). Catalysed by aconitate hydratase: acnA. Alternatively: Citrate <=> Isocitrate (R01324, EC 4.2.1.3). Catalysed by aconitate hydratase: acnA.
3) Isocitrate <=> 2-Oxoglutarate. Isocitrate + NADP+ <=> Oxalosuccinate + NADPH + H+ (R01899, EC 1.1.1.42). Catalysed by isocitrate dehydrogenase: C5746_03425. Then: Oxalosuccinate <=> 2-Oxoglutarate + CO2 (R00268, EC 1.1.1.42). Catalysed by isocitrate dehydrogenase: C5746_03425. Alternatively: Isocitrate + NADP+ <=> 2-Oxoglutarate + CO2 + NADPH + H+ (R00267, EC 1.1.1.42). Catalysed by isocitrate dehydrogenase: C5746_03425.
4) 2-Oxoglutarate + Enzyme N6-(lipoyl)lysine => [Dihydrolipoyllysine-residue succinyltransferase] S-succinyldihydrolipoyllysine. 2-Oxoglutarate + Thiamin diphosphate <=> 3-Carboxy-1-hydroxypropyl-ThPP + CO2 (R00621, EC 1.2.4.2). Catalysed by multifunctional 2-oxoglutarate metabolism enzyme: kgd (C5746_28020). Then: 3-Carboxy-1-hydroxypropyl-ThPP + Enzyme N6-(lipoyl)lysine <=> [Dihydrolipoyllysine-residue succinyltransferase] S-succinyldihydrolipoyllysine + Thiamin diphosphate (R03316, EC 1.2.4.2). Catalysed by multifunctional 2-oxoglutarate metabolism enzyme: kgd. Alternatively: 2-Oxoglutarate + Enzyme N6-(lipoyl)lysine <=> [Dihydrolipoyllysine-residue succinyltransferase] S-succinyldihydrolipoyllysine + CO2 (R01700, EC 1.2.4.2). Catalysed by multifunctional 2-oxoglutarate metabolism enzyme: kgd.
5) [Dihydrolipoyllysine-residue succinyltransferase] S-succinyldihydrolipoyllysine => Succinyl-CoA + Enzyme N6-(dihydrolipoyl)lysine. Succinyl-CoA + Enzyme N6-(dihydrolipoyl)lysine <=> CoA + [Dihydrolipoyllysine-residue succinyltransferase] S-succinyldihydrolipoyllysine (R02570, EC 2.3.1.61). Catalysed by multifunctional 2-oxoglutarate metabolism enzyme: kgd.
6) Enzyme N6-(dihydrolipoyl)lysine <=> Enzyme N6-(lipoyl)lysine. Enzyme N6-(dihydrolipoyl)lysine + NAD+ <=> Enzyme N6-(lipoyl)lysine + NADH + H+ (R07618, EC 1.8.1.4). Catalysed by dihydrolipoyl dehydrogenase: lpdA (C5746_11920).
- Alternative to steps 4-5: 2-Oxoglutarate <=> Succinyl-CoA. 2 Reduced ferredoxin + Succinyl-CoA + CO2 + 2 H+ <=> 2 Oxidized ferredoxin + 2-Oxoglutarate + CoA (R01197, EC 1.2.7.11, 1.2.7.3). Catalysed by 2-oxoglutarate/2-oxoacid ferredoxin oxidoreductase subunit alpha: C5746_24410; 2-oxoglutarate/2-oxoacid ferredoxin oxidoreductase subunit beta: C5746_24405.
7) Succinyl-CoA <=> Succinate. ATP + Succinate + CoA <=> ADP + Orthophosphate + Succinyl-CoA (R00405, EC 6.2.1.5). Catalysed by succinyl-CoA synthetase alpha subunit: C5746_25375; succinyl-CoA synthetase beta subunit: C5746_25370.
8) Succinate <=> Fumarate. Quinone + Succinate <=> Hydroquinone + Fumarate (R02164, EC 1.3.5.1). Catalysed by succinate dehydrogenase flavoprotein subunit: C5746_25545, C5746_36960; succinate dehydrogenase iron-sulfur subunit: C5746_25540, C5746_36965; succinate dehydrogenase cytochrome b subunit: sdhC (C5746_25555), C5746_36955; succinate dehydrogenase membrane anchor subunit: C5746_25550.
9) Fumarate <=> (S)-Malate. (S)-Malate <=> Fumarate + H2O (R01082, EC 4.2.1.2). Catalysed by fumarate hydratase, class I: C5746_26810; fumarate hydratase, class II: aspA (C5746_26785).
10) (S)-Malate <=> Oxaloacetate. (S)-Malate + NAD+ <=> Oxaloacetate + NADH + H+ (R00342, EC 1.1.1.37). Catalysed by malate dehydrogenase: C5746_25425.

Pentose phosphate pathway (Pentose phosphate cycle) (module M00004, complete in this genome)
1) beta-D-Glucose 6-phosphate <=> D-Glucono-1,5-lactone 6-phosphate. beta-D-Glucose 6-phosphate + NADP+ <=> D-Glucono-1,5-lactone 6-phosphate + NADPH + H+ (R02736, EC 1.1.1.363, 1.1.1.49). Catalysed by glucose-6-phosphate 1-dehydrogenase: C5746_10525, C5746_37995. Alternatively: beta-D-Glucose 6-phosphate + NAD+ <=> D-Glucono-1,5-lactone 6-phosphate + NADH + H+ (R10907, EC 1.1.1.363). Catalysed by glucose-6-phosphate 1-dehydrogenase: C5746_10525, C5746_37995.
2) D-Glucono-1,5-lactone 6-phosphate <=> 6-Phospho-D-gluconate. D-Glucono-1,5-lactone 6-phosphate + H2O <=> 6-Phospho-D-gluconate (R02035, EC 3.1.1.31). Catalysed by 6-phosphogluconolactonase: pgl (C5746_10535); 6-phosphogluconolactonase: C5746_33440.
3) 6-Phospho-D-gluconate <=> D-Ribulose 5-phosphate. 6-Phospho-D-gluconate + NADP+ <=> D-Ribulose 5-phosphate + CO2 + NADPH + H+ (R01528, EC 1.1.1.44). Catalysed by 6-phosphogluconate dehydrogenase: gnd (C5746_20775), C5746_36740, gnd (C5746_38010). Alternatively: 6-Phospho-D-gluconate + NAD+ <=> D-Ribulose 5-phosphate + CO2 + NADH + H+ (R10221, EC 1.1.1.343). Catalysed by 6-phosphogluconate dehydrogenase: gnd, C5746_36740.
4) D-Ribulose 5-phosphate <=> D-Xylulose 5-phosphate (R01529, EC 5.1.3.1). Catalysed by ribulose-phosphate 3-epimerase: rpe (C5746_07790).
5) From the product of step 3: D-Ribulose 5-phosphate <=> D-Ribose 5-phosphate. D-Ribose 5-phosphate <=> D-Ribulose 5-phosphate (R01056, EC 5.3.1.6). Catalysed by ribose 5-phosphate isomerase B: C5746_14165.
6) D-Ribose 5-phosphate + D-Xylulose 5-phosphate <=> Sedoheptulose 7-phosphate + D-Glyceraldehyde 3-phosphate. Sedoheptulose 7-phosphate + D-Glyceraldehyde 3-phosphate <=> D-Ribose 5-phosphate + D-Xylulose 5-phosphate (R01641, EC 2.2.1.1). Catalysed by transketolase: C5746_05965, C5746_10515, C5746_36135, C5746_36140, C5746_37985.
7) Sedoheptulose 7-phosphate + D-Glyceraldehyde 3-phosphate <=> D-Erythrose 4-phosphate + D-Fructose 6-phosphate (R08575, EC 2.2.1.2). Catalysed by transaldolase: tal (C5746_10520), tal (C5746_37990).
8) D-Erythrose 4-phosphate + D-Xylulose 5-phosphate <=> D-Fructose 6-phosphate + D-Glyceraldehyde 3-phosphate. D-Fructose 6-phosphate + D-Glyceraldehyde 3-phosphate <=> D-Erythrose 4-phosphate + D-Xylulose 5-phosphate (R01067, EC 2.2.1.1). Catalysed by transketolase: C5746_05965, C5746_10515, C5746_36135, C5746_36140, C5746_37985.
9) D-Fructose 6-phosphate <=> alpha-D-Glucose 6-phosphate. alpha-D-Glucose 6-phosphate <=> D-Fructose 6-phosphate (R13199, EC 5.3.1.9). Catalysed by glucose-6-phosphate isomerase: C5746_10555, C5746_38005.
10) alpha-D-Glucose 6-phosphate <=> beta-D-Glucose 6-phosphate (R02739, EC 5.3.1.9). Catalysed by glucose-6-phosphate isomerase: C5746_10555, C5746_38005.

Valine/isoleucine biosynthesis, pyruvate => valine / 2-oxobutanoate => isoleucine (module M00019, complete in this genome)
1) Pyruvate <=> (S)-2-Acetolactate. (S)-2-Acetolactate + CO2 <=> 2 Pyruvate (R00226, EC 2.2.1.6). Catalysed by acetolactate synthase I/II/III large subunit: C5746_14910, C5746_29280, C5746_35995; acetolactate synthase I/III small subunit: C5746_29285.
2) (S)-2-Acetolactate <=> 3-Hydroxy-3-methyl-2-oxobutanoic acid (R05071, EC 1.1.1.86). Catalysed by ketol-acid reductoisomerase: C5746_29290.
3) 3-Hydroxy-3-methyl-2-oxobutanoic acid => (R)-2,3-Dihydroxy-3-methylbutanoate. (R)-2,3-Dihydroxy-3-methylbutanoate + NADP+ <=> 3-Hydroxy-3-methyl-2-oxobutanoic acid + NADPH + H+ (R04440, EC 1.1.1.86). Catalysed by ketol-acid reductoisomerase: C5746_29290.
- Alternative to steps 2-3: (S)-2-Acetolactate => (R)-2,3-Dihydroxy-3-methylbutanoate. (R)-2,3-Dihydroxy-3-methylbutanoate + NADP+ <=> (S)-2-Acetolactate + NADPH + H+ (R04439, EC 1.1.1.86). Catalysed by ketol-acid reductoisomerase: C5746_29290.
4) (R)-2,3-Dihydroxy-3-methylbutanoate <=> 3-Methyl-2-oxobutanoic acid. (R)-2,3-Dihydroxy-3-methylbutanoate <=> 3-Methyl-2-oxobutanoic acid + H2O (R04441, EC 4.2.1.9). Catalysed by dihydroxy-acid dehydratase: C5746_18650.
5) 3-Methyl-2-oxobutanoic acid <=> L-Valine. L-Valine + 2-Oxoglutarate <=> 3-Methyl-2-oxobutanoic acid + L-Glutamate (R01214, EC 2.6.1.42). Catalysed by branched-chain amino acid aminotransferase: C5746_01550, C5746_08175, C5746_29360.
6) New starting compound: 2-Oxobutanoate <=> (S)-2-Aceto-2-hydroxybutanoate. Pyruvate + 2-Oxobutanoate <=> (S)-2-Aceto-2-hydroxybutanoate + CO2 (R08648, EC 2.2.1.6). Catalysed by acetolactate synthase I/II/III large subunit: C5746_14910, C5746_29280, C5746_35995; acetolactate synthase I/III small subunit: C5746_29285.
7) (S)-2-Aceto-2-hydroxybutanoate <=> (R)-3-Hydroxy-3-methyl-2-oxopentanoate (R05069, EC 1.1.1.86). Catalysed by ketol-acid reductoisomerase: C5746_29290.
8) (R)-3-Hydroxy-3-methyl-2-oxopentanoate => (R)-2,3-Dihydroxy-3-methylpentanoate. (R)-2,3-Dihydroxy-3-methylpentanoate + NADP+ <=> (R)-3-Hydroxy-3-methyl-2-oxopentanoate + NADPH + H+ (R05068, EC 1.1.1.86). Catalysed by ketol-acid reductoisomerase: C5746_29290.
9) (R)-2,3-Dihydroxy-3-methylpentanoate <=> (S)-3-Methyl-2-oxopentanoic acid. (R)-2,3-Dihydroxy-3-methylpentanoate <=> (S)-3-Methyl-2-oxopentanoic acid + H2O (R05070, EC 4.2.1.9). Catalysed by dihydroxy-acid dehydratase: C5746_18650.
10) (S)-3-Methyl-2-oxopentanoic acid <=> L-Isoleucine. L-Isoleucine + 2-Oxoglutarate <=> (S)-3-Methyl-2-oxopentanoic acid + L-Glutamate (R02199, EC 2.6.1.42). Catalysed by branched-chain amino acid aminotransferase: C5746_01550, C5746_08175, C5746_29360.

De novo purine biosynthesis, PRPP + glutamine => IMP (module M00048, complete in this genome)
1) 5-Phospho-alpha-D-ribose 1-diphosphate + L-Glutamine <=> 5-Phosphoribosylamine. 5-Phosphoribosylamine + Diphosphate + L-Glutamate <=> L-Glutamine + 5-Phospho-alpha-D-ribose 1-diphosphate + H2O (R01072, EC 2.4.2.14). Catalysed by amidophosphoribosyltransferase: C5746_21820.
2) 5-Phosphoribosylamine <=> 5'-Phosphoribosylglycinamide. ATP + 5-Phosphoribosylamine + Glycine <=> ADP + Orthophosphate + 5'-Phosphoribosylglycinamide (R04144, EC 6.3.4.13). Catalysed by phosphoribosylamine---glycine ligase: C5746_21725.
3) 5'-Phosphoribosylglycinamide <=> 5'-Phosphoribosyl-N-formylglycinamide. 10-Formyltetrahydrofolate + 5'-Phosphoribosylglycinamide <=> Tetrahydrofolate + 5'-Phosphoribosyl-N-formylglycinamide (R04325, EC 2.1.2.2). Catalysed by phosphoribosylglycinamide formyltransferase 1: C5746_25395.
4) 5'-Phosphoribosyl-N-formylglycinamide <=> 2-(Formamido)-N1-(5'-phosphoribosyl)acetamidine. ATP + 5'-Phosphoribosyl-N-formylglycinamide + L-Glutamine + H2O <=> ADP + Orthophosphate + 2-(Formamido)-N1-(5'-phosphoribosyl)acetamidine + L-Glutamate (R04463, EC 6.3.5.3). Catalysed by phosphoribosylformylglycinamidine synthase subunit PurS: C5746_21785; phosphoribosylformylglycinamidine synthase subunit PurQ / glutaminase: C5746_21790; phosphoribosylformylglycinamidine synthase subunit PurL: C5746_21795.
5) 2-(Formamido)-N1-(5'-phosphoribosyl)acetamidine <=> Aminoimidazole ribotide. ATP + 2-(Formamido)-N1-(5'-phosphoribosyl)acetamidine <=> ADP + Orthophosphate + Aminoimidazole ribotide (R04208, EC 6.3.3.1). Catalysed by phosphoribosylformylglycinamidine cyclo-ligase: C5746_21825.
6) Aminoimidazole ribotide <=> 5-Carboxyamino-1-(5-phospho-D-ribosyl)imidazole. ATP + Aminoimidazole ribotide + HCO3- <=> ADP + Orthophosphate + 5-Carboxyamino-1-(5-phospho-D-ribosyl)imidazole (R07404, EC 6.3.4.18). Catalysed by 5-(carboxyamino)imidazole ribonucleotide synthase: C5746_16690.
7) 5-Carboxyamino-1-(5-phospho-D-ribosyl)imidazole <=> 1-(5-Phospho-D-ribosyl)-5-amino-4-imidazolecarboxylate (R07405, EC 5.4.99.18). Catalysed by 5-(carboxyamino)imidazole ribonucleotide mutase: purE (C5746_16685).
8) 1-(5-Phospho-D-ribosyl)-5-amino-4-imidazolecarboxylate <=> 1-(5'-Phosphoribosyl)-5-amino-4-(N-succinocarboxamide)-imidazole. ATP + 1-(5-Phospho-D-ribosyl)-5-amino-4-imidazolecarboxylate + L-Aspartate <=> ADP + Orthophosphate + 1-(5'-Phosphoribosyl)-5-amino-4-(N-succinocarboxamide)-imidazole (R04591, EC 6.3.2.6). Catalysed by phosphoribosylaminoimidazole-succinocarboxamide synthase: C5746_21740.
9) 1-(5'-Phosphoribosyl)-5-amino-4-(N-succinocarboxamide)-imidazole <=> 1-(5'-Phosphoribosyl)-5-amino-4-imidazolecarboxamide. 1-(5'-Phosphoribosyl)-5-amino-4-(N-succinocarboxamide)-imidazole <=> Fumarate + 1-(5'-Phosphoribosyl)-5-amino-4-imidazolecarboxamide (R04559, EC 4.3.2.2). Catalysed by adenylosuccinate lyase: C5746_06755.
10) 1-(5'-Phosphoribosyl)-5-amino-4-imidazolecarboxamide <=> 1-(5'-Phosphoribosyl)-5-formamido-4-imidazolecarboxamide. 10-Formyltetrahydrofolate + 1-(5'-Phosphoribosyl)-5-amino-4-imidazolecarboxamide <=> Tetrahydrofolate + 1-(5'-Phosphoribosyl)-5-formamido-4-imidazolecarboxamide (R04560, EC 2.1.2.3). Catalysed by phosphoribosylaminoimidazolecarboxamide formyltransferase / IMP cyclohydrolase: purH (C5746_25400).
11) 1-(5'-Phosphoribosyl)-5-formamido-4-imidazolecarboxamide <=> IMP. IMP + H2O <=> 1-(5'-Phosphoribosyl)-5-formamido-4-imidazolecarboxamide (R01127, EC 3.5.4.10). Catalysed by phosphoribosylaminoimidazolecarboxamide formyltransferase / IMP cyclohydrolase: purH.

Glycolysis (Embden-Meyerhof pathway), glucose => pyruvate (module M00001, complete in this genome)
1) alpha-D-Glucose <=> alpha-D-Glucose 6-phosphate. ATP + alpha-D-Glucose <=> ADP + alpha-D-Glucose 6-phosphate (R01786, EC 2.7.1.2). Catalysed by glucokinase: C5746_04740, C5746_05565, C5746_11655, C5746_22865, C5746_33710. Alternatively: Polyphosphate + alpha-D-Glucose <=> Polyphosphate + alpha-D-Glucose 6-phosphate (R02189, EC 2.7.1.63). Catalysed by polyphosphate glucokinase: C5746_26865.
